AGORA2 Lactobacillus brevis subsp gravesensis ATCC 27305: Lysine metabolism
Organism: Lactobacillus brevis subsp gravesensis ATCC 27305
9 reactions and 10 genes.
Reactions are grouped by the subsystem they have in other AGORA2 strains.

reaction | equation | compartment | EC | gene rule | PMID
4HTHDS: 4-hydroxy-tetrahydrodipicolinate synthase | L-Aspartate 4-semialdehyde + Pyruvate ⇌ 4-hydroxy-tetrahydrodipicolinate + H2O + H+ | cytoplasm | - | 525310.3.1534.peg | -
4HTHDR: 4-hydroxy-tetrahydrodipicolinate reductase | 4-hydroxy-tetrahydrodipicolinate + H+ + NADH ⇌ H2O + NAD+ + 2,3,4,5-Tetrahydrodipicolinate | cytoplasm | - | 525310.3.1535.peg | -
26DAPLLATi: L,L-diaminopimelate aminotransferase (irreversible) | L-glutamate + H2O + H+ + 2,3,4,5-Tetrahydrodipicolinate → LL-2,6-Diaminoheptanedioate + 2-Oxoglutarate | cytoplasm | - | 525310.3.1532.peg | -
DAPE: diaminopimelate epimerase | LL-2,6-Diaminoheptanedioate ⇌ meso-2,6-Diaminoheptanedioate | cytoplasm | 5.1.1.7 | 525310.3.peg.1528 | -
DAPDC: diaminopimelate decarboxylase | meso-2,6-Diaminoheptanedioate + H+ → CO2 + L-lysine | cytoplasm | 4.1.1.20 | 525310.3.1783_21.peg | -
ACEDIPIT: Acetyl-L,L-diaminopimelate aminotransferase | 2-Oxoglutarate + N6-Acetyl-LL-2,6-diaminoheptanedioate ⇌ N Acetyl L 2 amino 6 oxopimelate + L-glutamate | cytoplasm | 2.6.1.- | 525310.3.1287.peg or 525310.3.1533.peg | -
DAPDAi: N-acetyl-L,L-diaminopimelate deacetylase irreversible | H2O + N6-Acetyl-LL-2,6-diaminoheptanedioate → LL-2,6-Diaminoheptanedioate + Acetate | cytoplasm | - | 525310.3.1528_17.peg | -
DHDPS: dihydrodipicolinate synthase | L-Aspartate 4-semialdehyde + Pyruvate → 2,3-Dihydrodipicolinate + 2 H2O + H+ | cytoplasm | 4.3.3.7 | 525310.3.peg.1534 | -
DHDPRy: dihydrodipicolinate reductase (NADPH) | 2,3-Dihydrodipicolinate + H+ + NADPH → NADP+ + 2,3,4,5-Tetrahydrodipicolinate | cytoplasm | 1.3.1.26 | 525310.3.peg.1535 | -